# Cobalamin transport and metabolism - Asticcacaulis sp. DW145
KEGG pathway astd04980
Organism: Asticcacaulis sp. DW145 (Prokaryotes > Bacteria > Alphaproteobacteria > Asticcacaulis)
Derived from the reference map by orthology, which does not show that the pathway is active here.
Only part of this genome's gene assignments is listed here.
Class: Organismal Systems > Digestive system

## Interactions and regulation (reference wiring, genes placed by orthology)
ATDW_03670 [MMAB] activates Cob(II)alamin by binding.

## Genes
metH (ATDW_16920): 5-methyltetrahydrofolate--homocysteine methyltransferase [K00548; EC 2.1.1.13]
ATDW_16950: 5-methyltetrahydrofolate--homocysteine methyltransferase [K00548; EC 2.1.1.13]
ATDW_03670: cob(I)alamin adenosyltransferase [K00798; EC 2.5.1.17]
